Cardiolipin Biosynthesis CL(18:1(9Z)/18:2(9Z,12Z)/18:4(6Z,9Z,12Z,15Z)/22:5(4Z,7Z,10Z,13Z,16Z)) (SMP0292298)

Organism: Mus musculus
Category: Metabolite Pathway / Metabolic

Summary
Cardiolipin (CL) is an important component of the inner mitochondrial membrane where it constitutes about 20% of the total lipid composition. It is essential for the optimal function of numerous enzymes that are involved in mitochondrial energy metabolism (Wikipedia). Cardiolipin biosynthesis occurs mainly in the mitochondria, but there also exists an alternative synthesis route for CDP-diacylglycerol that takes place in the endoplasmic reticulum. This second route may supplement this pathway. All membrane-localized enzymes are coloured dark green in the image. First, dihydroxyacetone phosphate (or glycerone phosphate) from glycolysis is used by the cytosolic enzyme glycerol-3-phosphate dehydrogenase [NAD(+)] to synthesize sn-glycerol 3-phosphate. Second, the mitochondrial outer membrane enzyme glycerol-3-phosphate acyltransferase esterifies an acyl-group to the sn-1 position of sn-glycerol 3-phosphate to form 1-acyl-sn-glycerol 3-phosphate (lysophosphatidic acid or LPA). Third, the enzyme 1-acyl-sn-glycerol-3-phosphate acyltransferase converts LPA into phosphatidic acid (PA or 1,2-diacyl-sn-glycerol 3-phosphate) by esterifying an acyl-group to the sn-2 position of the glycerol backbone. PA is then transferred to the inner mitochondrial membrane to continue cardiolipin synthesis. Fourth, magnesium-dependent phosphatidate cytidylyltransferase catalyzes the conversion of PA into CDP-diacylglycerol. Fifth, CDP-diacylglycerol--glycerol-3-phosphate 3-phosphatidyltransferase synthesizes phosphatidylglycerophosphate (PGP). Sixth, phosphatidylglycerophosphatase and protein-tyrosine phosphatase dephosphorylates PGP to form phosphatidylglycerol (PG). Last, cardiolipin synthase catalyzes the synthesis of cardiolipin by transferring a phosphatidyl group from a second CDP-diacylglycerol to PG. It requires a divalent metal cation cofactor.

Reactions among these elements
1. Dihydroxyacetone phosphate + NADH => Glycerol 3-phosphate + NAD; catalyst: Glycerol-3-phosphate dehydrogenase [NAD(+)], cytoplasmic (Gpd1)
2. Oleoyl-CoA + Glycerol 3-phosphate => Coenzyme A + LysoPA(18:1(9Z)/0:0); catalyst: Glycerol-3-phosphate acyltransferase (Gpam), glycerol-3-phosphate acyltransferase
3. LysoPA(18:1(9Z)/0:0) + Linoleoyl-CoA => PA(18:1(9Z)/18:2(9Z,12Z)) + Coenzyme A; catalyst: 1-Acyl-sn-glycerol-3-phosphate acyltransferase epsilon (Agpat5)
4. Cytidine triphosphate + PA(18:1(9Z)/18:2(9Z,12Z)) => Pyrophosphate + CDP-DG(18:1(9Z)/18:2(9Z,12Z)); catalyst: Phosphatidate cytidylyltransferase 2 (Cds2)
5. CDP-DG(18:1(9Z)/18:2(9Z,12Z)) + Glycerol 3-phosphate => PGP(18:1(9Z)/18:2(9Z,12Z)) + Cytidine monophosphate; catalyst: CDP-diacylglycerol--glycerol-3-phosphate 3-phosphatidyltransferase, mitochondrial (Pgs1)

Proteins
Glycerol-3-phosphate dehydrogenase [NAD(+)], cytoplasmic (Gpd1, P13707); Glycerol-3-phosphate dehydrogenase [NAD(+)], cytoplasmic (Gpd1, Q5DTS5); 1-Acyl-sn-glycerol-3-phosphate acyltransferase epsilon (Agpat5, Q9D1E8); 1-acyl-sn-glycerol-3-phosphate acyltransferase epsilon (Agpat5, Q8CGN6); Phosphatidate cytidylyltransferase 2 (Cds2, Q99L43); Phosphatidate cytidylyltransferase 2 (Cds2, Q6NSU1); CDP-diacylglycerol--glycerol-3-phosphate 3-phosphatidyltransferase, mitochondrial (Pgs1, Q8BHF7); CDP-diacylglycerol--glycerol-3-phosphate 3-phosphatidyltransferase, mitochondrial (Pgs1, Q8R4R7); Phosphatidylglycerophosphatase and protein-tyrosine phosphatase 1 (Ptpmt1, Q66GT5); Phosphatidylglycerophosphatase and protein-tyrosine phosphatase 1 (Ptpmt1, Q9D622); Glycerol-3-phosphate acyltransferase; Cardiolipin synthase

Genes in the diagram
Gpam, Crls1

Metabolites
CDP-DG(18:1(9Z)/18:2(9Z,12Z)); Coenzyme A; Cytidine monophosphate; Cytidine triphosphate; Dihydroxyacetone phosphate; Glycerol 3-phosphate; Hydrogen Ion; Linoleoyl-CoA; LysoPA(18:1(9Z)/0:0); NAD; NADH; Oleoyl-CoA; PA(18:1(9Z)/18:2(9Z,12Z)); PG(16:0/16:0); PGP(18:1(9Z)/18:2(9Z,12Z)); Phosphate; Pyrophosphate; Water

References
PMID 3027100, PMID 3755721, PMID 3015943, PMID 1721057, PMID 16682971, PMID 16141072